gimme_rna_output (diCenzo-GC/Tn-Core): D-Glutamine and D-glutamate metabolism
Organism: an organism or community that the file does not name
3 reactions and 3 genes.
The model file names no subsystems; reactions are grouped by the subsystem or pathway that their identifiers have in BiGG, VMH, KEGG or MetaCyc, so a group may be only a fragment of its pathway.

reaction | equation | compartment | EC | gene rule | PMID
L-Glutamate racemase | L-Glutamate <-> D-Glutamate | cytosol | 5.1.1.3 | smc00483 | -
UDP-N-acetylmuramoyl-L-alanine:D-glutamate ligase(ADP-forming) | ATP + D-Glutamate + UDP-N-acetylmuramoyl-L-alanine -> H+ + ADP + Phosphate + UDP-N-acetylmuramoyl-L-alanyl-D-glutamate | cytosol | 6.3.2.9 | smc01864 | -
UDP-N-acetylmuramate:L-alanine ligase (ADP-forming) | ATP + L-Alanine + UDP-MurNAc -> H+ + ADP + Phosphate + UDP-N-acetylmuramoyl-L-alanine | cytosol | 6.3.2.8 | smc01867 | -